Pathway: Nucleotide metabolism - Microbulbifer aggregans
KEGG pathway micc01232
Organism: Microbulbifer aggregans (Prokaryotes > Bacteria > other Gammaproteobacteria > Microbulbifer)
Genes are placed on KEGG's reference pathway by orthology. The organism may not use every step.
Class: Pathway map

Deoxyribonucleotide biosynthesis, ADP/GDP/CDP/UDP => dATP/dGTP/dCTP/dUTP (module M00053, complete in this genome)
1. ADP => dADP. dADP + Thioredoxin disulfide + H2O <=> Thioredoxin + ADP (R02017, EC 1.17.4.1). Catalysed by ribonucleoside-diphosphate reductase alpha chain: nrdZ (AUP74_00975), nrdA (AUP74_03267); ribonucleoside-diphosphate reductase beta chain: nrdB (AUP74_03268).
2. dADP <=> dATP. ATP + dADP <=> ADP + dATP (R01137, EC 2.7.4.6). Catalysed by nucleoside-diphosphate kinase: ndk (AUP74_01847).
3. New starting compound: GDP => dGDP. dGDP + Thioredoxin disulfide + H2O <=> GDP + Thioredoxin (R02019, EC 1.17.4.1). Catalysed by ribonucleoside-diphosphate reductase alpha chain: nrdZ, nrdA; ribonucleoside-diphosphate reductase beta chain: nrdB.
4. dGDP <=> dGTP. ATP + dGDP <=> ADP + dGTP (R01857, EC 2.7.4.6). Catalysed by nucleoside-diphosphate kinase: ndk.
5. New starting compound: CDP => dCDP. dCDP + Thioredoxin disulfide + H2O <=> Thioredoxin + CDP (R02024, EC 1.17.4.1). Catalysed by ribonucleoside-diphosphate reductase alpha chain: nrdZ, nrdA; ribonucleoside-diphosphate reductase beta chain: nrdB.
6. dCDP <=> dCTP. ATP + dCDP <=> ADP + dCTP (R02326, EC 2.7.4.6). Catalysed by nucleoside-diphosphate kinase: ndk.
7. New starting compound: UDP <=> dUDP. dUDP + Thioredoxin disulfide + H2O <=> Thioredoxin + UDP (R02018, EC 1.17.4.1). Catalysed by ribonucleoside-diphosphate reductase alpha chain: nrdZ, nrdA; ribonucleoside-diphosphate reductase beta chain: nrdB.
8. dUDP <=> dUTP. ATP + dUDP <=> ADP + dUTP (R02331, EC 2.7.4.6). Catalysed by nucleoside-diphosphate kinase: ndk.

Guanine ribonucleotide biosynthesis, IMP => GDP,GTP (module M00050, complete in this genome)
1. IMP => Xanthosine 5'-phosphate. IMP + NAD+ + H2O <=> Xanthosine 5'-phosphate + NADH + H+ (R01130, EC 1.1.1.205). Catalysed by IMP dehydrogenase: guaB (AUP74_03183).
2. Xanthosine 5'-phosphate => GMP. ATP + Xanthosine 5'-phosphate + Ammonia <=> AMP + Diphosphate + GMP (R01230, EC 6.3.5.2). Catalysed by GMP synthase (glutamine-hydrolysing): guaA_2 (AUP74_03182). Alternatively: ATP + Xanthosine 5'-phosphate + L-Glutamine + H2O <=> AMP + Diphosphate + GMP + L-Glutamate (R01231, EC 6.3.5.2). Catalysed by GMP synthase (glutamine-hydrolysing): guaA_2.
3. GMP <=> GDP. ATP + GMP <=> ADP + GDP (R00332, EC 2.7.4.8). Catalysed by guanylate kinase: gmk (AUP74_00828).
4. GDP <=> GTP. ATP + GDP <=> ADP + GTP (R00330, EC 2.7.4.6). Catalysed by nucleoside-diphosphate kinase: ndk.

Pyrimidine ribonucleotide biosynthesis, UMP => UDP/UTP,CDP/CTP (module M00052, complete in this genome)
1. UMP <=> UDP. ATP + UMP <=> ADP + UDP (R00158, EC 2.7.4.22). Catalysed by uridylate kinase: pyrH (AUP74_03151).
2. UDP <=> UTP. ATP + UDP <=> ADP + UTP (R00156, EC 2.7.4.6). Catalysed by nucleoside-diphosphate kinase: ndk.
3. UTP => CTP. ATP + UTP + Ammonia <=> ADP + Orthophosphate + CTP (R00571, EC 6.3.4.2). Catalysed by CTP synthase: pyrG (AUP74_02032). Alternatively: ATP + UTP + L-Glutamine + H2O <=> ADP + Orthophosphate + CTP + L-Glutamate (R00573, EC 6.3.4.2). Catalysed by CTP synthase: pyrG.
4. CTP <=> CDP. ATP + CDP <=> ADP + CTP (R00570, EC 2.7.4.6). Catalysed by nucleoside-diphosphate kinase: ndk.

Adenine ribonucleotide biosynthesis, IMP => ADP,ATP (module M00049, complete in this genome)
1. IMP => N6-(1,2-Dicarboxyethyl)-AMP. GTP + IMP + L-Aspartate <=> GDP + Orthophosphate + N6-(1,2-Dicarboxyethyl)-AMP (R01135, EC 6.3.4.4). Catalysed by adenylosuccinate synthase: purA (AUP74_01184).
2. N6-(1,2-Dicarboxyethyl)-AMP => AMP. N6-(1,2-Dicarboxyethyl)-AMP <=> Fumarate + AMP (R01083, EC 4.3.2.2). Catalysed by adenylosuccinate lyase: pcaB (AUP74_01051), purB (AUP74_02591).
3. AMP <=> ADP. ATP + AMP <=> 2 ADP (R00127, EC 2.7.4.3). Catalysed by adenylate kinase: adk (AUP74_03086).
4. ADP <=> ATP. ATP + NDP <=> ADP + Nucleoside triphosphate (R00331, EC 2.7.4.6). Catalysed by nucleoside-diphosphate kinase: ndk.

Pyrimidine deoxyribonucleotide biosynthesis, UDP => dTTP (module M00938, partly present)
1. UDP <=> dUDP. Reaction R02018 (nrdZ, nrdA, nrdB), as in step 7 of module M00053.
2. dUDP <=> dUTP. Reaction R02331 (ndk), as in step 8 of module M00053.
3. dUTP => dUMP. Reaction R02100. No gene is listed for this step.
4. dUMP => dTMP. dUMP + 5,10-Methylenetetrahydrofolate <=> Dihydrofolate + dTMP (R02101, EC 2.1.1.45). Catalysed by thymidylate synthase: thyA (AUP74_00472).
5. dTMP => dTDP. ATP + dTMP <=> ADP + dTDP (R02094, EC 2.7.4.9). Catalysed by dTMP kinase: tmk (AUP74_02627).
6. dTDP <=> dTTP. ATP + dTDP <=> ADP + dTTP (R02093, EC 2.7.4.6). Catalysed by nucleoside-diphosphate kinase: ndk.

Adenine ribonucleotide degradation, AMP => Urate (module M00958, partly present)
1. AMP => IMP. Reaction R00181. No gene is listed for this step.
2. IMP => Inosine. IMP + H2O <=> Inosine + Orthophosphate (R01126, EC 3.1.3.5, 3.1.3.-). Catalysed by 5'-nucleotidase: AUP74_02611; GMP/IMP 5'-nucleotidase: yrfG (AUP74_00708).
3. From the substrate of step 1: AMP => Adenosine. AMP + H2O <=> Adenosine + Orthophosphate (R00183, EC 3.1.3.5). Catalysed by 5'-nucleotidase: AUP74_02611.
4. Adenosine => Inosine. Adenosine + H2O <=> Inosine + Ammonia (R01560, EC 3.5.4.4). Catalysed by purine-nucleoside/S-methyl-5'-thioadenosine phosphorylase / adenosine deaminase: yfiH (AUP74_01451).
5. Inosine <=> Hypoxanthine. Inosine + Orthophosphate <=> Hypoxanthine + alpha-D-Ribose 1-phosphate (R01863, EC 2.4.2.1). Catalysed by purine-nucleoside/S-methyl-5'-thioadenosine phosphorylase / adenosine deaminase: yfiH.
6. Hypoxanthine => Xanthine. Reaction R01768 or R01769. No gene is listed for this step.
7. Xanthine => Urate. Reaction R02103 or R02107. No gene is listed for this step.

Guanine ribonucleotide degradation, GMP => Urate (module M00959, partly present)
1. GMP => Guanosine. GMP + H2O <=> Guanosine + Orthophosphate (R01227, EC 3.1.3.5, 3.1.3.-). Catalysed by 5'-nucleotidase: AUP74_02611; GMP/IMP 5'-nucleotidase: yrfG.
2. Guanosine <=> Guanine. Guanosine + Orthophosphate <=> Guanine + alpha-D-Ribose 1-phosphate (R02147, EC 2.4.2.1). Catalysed by purine-nucleoside/S-methyl-5'-thioadenosine phosphorylase / adenosine deaminase: yfiH.
3. Guanine => Xanthine. Guanine + H2O <=> Xanthine + Ammonia (R01676, EC 3.5.4.3). Catalysed by guanine deaminase: guaD (AUP74_02523).
4. Xanthine => Urate. Reaction R02103 or R02107. No gene is listed for this step.

Further reactions
- AMP => Adenine. AMP + H2O <=> Adenine + D-Ribose 5-phosphate (R00182, EC 3.2.2.4). Catalysed by pyrimidine/purine-5'-nucleotide nucleosidase: ygdH (AUP74_02958).
- dGMP => Deoxyguanosine. dGMP + H2O <=> Deoxyguanosine + Orthophosphate (R01968, EC 3.1.3.5). Catalysed by 5'-nucleotidase: AUP74_02611.
- dGMP <=> dGDP. ATP + dGMP <=> ADP + dGDP (R02090, EC 2.7.4.8). Catalysed by guanylate kinase: gmk.
- CMP => Cytosine. CMP + H2O <=> Cytosine + D-Ribose 5-phosphate (R00510, EC 3.2.2.10). Catalysed by pyrimidine/purine-5'-nucleotide nucleosidase: ygdH.
- Cytosine => Uracil. Cytosine + H2O <=> Uracil + Ammonia (R00974, EC 3.5.4.1). Catalysed by cytosine/creatinine deaminase: tadA_2 (AUP74_03286).
- UMP => Uridine. UMP + H2O <=> Uridine + Orthophosphate (R00963, EC 3.1.3.5). Catalysed by 5'-nucleotidase: AUP74_02611.
- UMP => Uracil. UMP + H2O <=> Uracil + D-Ribose 5-phosphate (R12955, EC 3.2.2.10). Catalysed by pyrimidine/purine-5'-nucleotide nucleosidase: ygdH.
- CMP => Cytidine. CMP + H2O <=> Cytidine + Orthophosphate (R00511, EC 3.1.3.5). Catalysed by 5'-nucleotidase: AUP74_02611.
- CMP <=> CDP. ATP + CMP <=> ADP + CDP (R00512, EC 2.7.4.25). Catalysed by CMP/dCMP kinase: cmk (AUP74_02982).
- dUMP => dUDP. ATP + dUMP <=> ADP + dUDP (R02098, EC 2.7.4.9). Catalysed by dTMP kinase: tmk.
- dUMP => Deoxyuridine. dUMP + H2O <=> Deoxyuridine + Orthophosphate (R02102, EC 3.1.3.5). Catalysed by 5'-nucleotidase: AUP74_02611.
- dCMP => Deoxycytidine. dCMP + H2O <=> Deoxycytidine + Orthophosphate (R01664, EC 3.1.3.5). Catalysed by 5'-nucleotidase: AUP74_02611.
- dCMP <=> dCDP. ATP + dCMP <=> ADP + dCDP (R01665, EC 2.7.4.25). Catalysed by CMP/dCMP kinase: cmk.
- dCTP => dUTP. dCTP + H2O <=> dUTP + Ammonia (R02325, EC 3.5.4.13). Catalysed by dCTP deaminase: dcd (AUP74_03347).
- dTMP => Thymidine. dTMP + H2O <=> Thymidine + Orthophosphate (R01569, EC 3.1.3.5). Catalysed by 5'-nucleotidase: AUP74_02611.
- dTMP => Thymine. dTMP + H2O <=> Thymine + 2-Deoxy-D-ribose 1-phosphate (R12956, EC 3.2.2.10). Catalysed by pyrimidine/purine-5'-nucleotide nucleosidase: ygdH.
- Thymidine <=> Thymine. Thymidine + Orthophosphate <=> Thymine + 2-Deoxy-D-ribose 1-phosphate (R01570, EC 2.4.2.4). Catalysed by thymidine phosphorylase: deoA (AUP74_01987).
- dTTP => dTMP. dTTP + H2O <=> dTMP + Diphosphate (R11323, EC 3.6.1.9, 3.6.1.-). Catalysed by nucleoside triphosphate diphosphatase: mazG (AUP74_03088); nucleoside triphosphate pyrophosphatase: yhdE (AUP74_00015).
- Adenosine <=> Adenine. Adenosine + Orthophosphate <=> Adenine + alpha-D-Ribose 1-phosphate (R01561, EC 2.4.2.1). Catalysed by purine-nucleoside/S-methyl-5'-thioadenosine phosphorylase / adenosine deaminase: yfiH.
- Xanthosine 5'-phosphate => Xanthosine. Xanthosine 5'-phosphate + H2O <=> Xanthosine + Orthophosphate (R02719, EC 3.1.3.5). Catalysed by 5'-nucleotidase: AUP74_02611.
- ATP => AMP. ATP + H2O <=> AMP + Diphosphate (R00087, EC 3.6.1.9). Catalysed by nucleoside triphosphate diphosphatase: mazG.
- GTP => GMP. GTP + H2O <=> GMP + Diphosphate (R00426, EC 3.6.1.9). Catalysed by nucleoside triphosphate diphosphatase: mazG.
- UTP => UMP. UTP + H2O <=> UMP + Diphosphate (R00662, EC 3.6.1.9, 3.6.1.-). Catalysed by nucleoside triphosphate diphosphatase: mazG; nucleoside triphosphate pyrophosphatase: yhdE.
- CTP => CMP. CTP + H2O <=> CMP + Diphosphate (R00515, EC 3.6.1.9, 3.6.1.-). Catalysed by nucleoside triphosphate diphosphatase: mazG; nucleoside triphosphate pyrophosphatase: yhdE.
- XTP => Xanthosine 5'-phosphate. XTP + H2O <=> Xanthosine 5'-phosphate + Diphosphate (R02720, EC 3.6.1.66). Catalysed by XTP/dITP diphosphohydrolase: rdgB (AUP74_01121).
- dIDP <=> dITP. ATP + dIDP <=> ADP + dITP (R03530, EC 2.7.4.6). Catalysed by nucleoside-diphosphate kinase: ndk.
- dITP => 2'-Deoxyinosine 5'-phosphate. dITP + H2O <=> 2'-Deoxyinosine 5'-phosphate + Diphosphate (R03531, EC 3.6.1.66). Catalysed by XTP/dITP diphosphohydrolase: rdgB.
- 2'-Deoxyinosine 5'-phosphate => Deoxyinosine. 2'-Deoxyinosine 5'-phosphate + H2O <=> Deoxyinosine + Orthophosphate (R12958, EC 3.1.3.5). Catalysed by 5'-nucleotidase: AUP74_02611.
- IDP <=> ITP. ATP + IDP <=> ADP + ITP (R00722, EC 2.7.4.6). Catalysed by nucleoside-diphosphate kinase: ndk.
- dAMP <=> dADP. ATP + dAMP <=> ADP + dADP (R01547, EC 2.7.4.3). Catalysed by adenylate kinase: adk.
- dAMP => Deoxyadenosine. dAMP + H2O <=> Deoxyadenosine + Orthophosphate (R02088, EC 3.1.3.5). Catalysed by 5'-nucleotidase: AUP74_02611.

Modules complete in this genome
- Adenine ribonucleotide biosynthesis, IMP => ADP,ATP (M00049)
- Guanine ribonucleotide biosynthesis, IMP => GDP,GTP (M00050)
- Pyrimidine ribonucleotide biosynthesis, UMP => UDP/UTP,CDP/CTP (M00052)
- Deoxyribonucleotide biosynthesis, ADP/GDP/CDP/UDP => dATP/dGTP/dCTP/dUTP (M00053)
